Glycolysis in an organism or community that the file does not name
Subsystem of model (cdalldorf/coralme), a genome-scale metabolic model of an organism or community that the file does not name. It holds 3 reactions and 5 genes.
The model file names no subsystems; reactions are grouped by the subsystem or pathway that their identifiers have in BiGG, VMH, KEGG or MetaCyc, so a group may be only a fragment of its pathway.

1. Dehydrogluconokinase, EC 2.7.1.13, 2.7.1.45
   2-Dehydro-D-gluconate + ATP + 2 H+ → 6-Phospho-2-dehydro-D-gluconate + ADP  (cytosol)
   Genes: G_PA14_35340

2. Phosphogluconate 2 dehydrogenase, EC 1.1.1.43
   6-Phospho-2-dehydro-D-gluconate + Nicotinamide adenine dinucleotide phosphate - reduced ⇌ 6-Phospho-D-gluconate + 2 H+ + Nicotinamide adenine dinucleotide phosphate  (cytosol)
   Genes: G_PA14_35320

3. GADktpp, EC 1.1.99.3
   Flavin adenine dinucleotide oxidized [cytosol] + D-Gluconate [periplasm] ⇌ 2-Dehydro-D-gluconate [periplasm] + Flavin adenine dinucleotide reduced [cytosol]
   Genes: G_PA14_35300 and G_PA14_35290 and G_PA14_35270

Genes: G_PA14_35340, G_PA14_35320, G_PA14_35300, G_PA14_35290, G_PA14_35270